SRR9274634.asm1 (Gibbons-Lab/2021_microbiome_course_data): Riboflavin metabolism
Organism: an organism or community that the file does not name
3 reactions and 4 genes.
The model file names no subsystems; reactions are grouped by the subsystem or pathway that their identifiers have in BiGG, VMH, KEGG or MetaCyc, so a group may be only a fragment of its pathway.

reaction | equation | compartment | EC | gene rule | PMID
ACP1_FMN: Acid phosphatase (FMN) | FMN C17H19N4O9P + H2O => Phosphate + Riboflavin C17H20N4O6 | cytosol | 3.1.3.102, 3.1.3.2 | k141_16_9 or k141_219_9 | -
GTPCII: GTP cyclohydrolase II | GTP + 3 H2O => 2 5 Diamino 6 hydroxy 4 5 phosphoribosylamino pyrimidine + Formate + 2 H+ + Diphosphate | cytosol | - | k141_91_55 | -
DHPPDA: Diaminohydroxyphosphoribosylaminopyrimidine deaminase | 2 5 Diamino 6 hydroxy 4 5 phosphoribosylamino pyrimidine + H2O + H+ => 5-Amino-6-(5'-phosphoribosylamino)uracil + Ammonium | cytosol | - | k141_272_6 | -